One subsystem of KBase model GCF_000023925.1, a genome-scale metabolic model of Kytococcus sedentarius DSM 20547: 49 reactions and 35 genes.
The model file names no subsystems; reactions are grouped by the subsystem or pathway that their identifiers have in BiGG, VMH, KEGG or MetaCyc, so a group may be only a fragment of its pathway.

1. ATP:AMP phosphotransferase, EC 2.7.4.3
   ATP + AMP + H+ <-> 2 ADP  (cytosol)
   Genes: KSED_RS04785 and KSED_RS10120
   KEGG R00127

2. 1-(5-Phospho-D-ribosyl)-5-amino-4-imidazolecarboxylate carboxy-lyase, EC 4.1.1.21
   H+ + 5'-Phosphoribosyl-4-carboxy-5-aminoimidazole -> CO2 + AIR  (cytosol)
   Genes: (KSED_RS04085 and KSED_RS04080) or KSED_RS04080 or KSED_RS04085
   KEGG R04209

3. 2-(Formamido)-N1-(5-phosphoribosyl)acetamidine cyclo-ligase (ADP-forming), EC 6.3.3.1
   ATP + 5'-Phosphoribosylformylglycinamidine <-> ADP + Phosphate + H+ + AIR  (cytosol)
   Genes: KSED_RS02920
   KEGG R04208

4. 2'-Deoxyguanosine 5'-monophosphate phosphohydrolase, EC 3.1.3.5
   H2O + dGMP -> Phosphate + Deoxyguanosine  (cytosol)
   Genes: KSED_RS03425
   KEGG R01968

5. Deoxyguanosine:orthophosphate ribosyltransferase, EC 2.4.2.1, 2.4.2.4
   Phosphate + Deoxyguanosine <-> Guanine + deoxyribose-1-phosphate  (cytosol)
   Genes: KSED_RS05355 and KSED_RS03955
   KEGG R01969

6. guanosine:phosphate alpha-D-ribosyltransferase, EC 2.4.2.1, 2.4.2.15
   Phosphate + Guanosine <-> Guanine + Ribose 1-phosphate  (cytosol)
   Genes: KSED_RS05355 and KSED_RS03955
   KEGG R02147

7. GMP:diphosphate 5-phospho-alpha-D-ribosyltransferase, EC 2.4.2.22, 2.4.2.7, 2.4.2.8
   PRPP + Guanine -> PPi + H+ + GMP  (cytosol)
   Genes: KSED_RS12125
   KEGG R01229

8. Guanosine 5'-monophosphate phosphohydrolase, EC 3.1.3.5
   H2O + GMP -> Phosphate + Guanosine  (cytosol)
   Genes: KSED_RS03425
   KEGG R01227

9. ATP:GMP phosphotransferase, EC 2.7.4.8
   ATP + H+ + GMP <-> ADP + GDP  (cytosol)
   Genes: KSED_RS06205
   KEGG R00332

10. inosine:phosphate alpha-D-ribosyltransferase, EC 2.4.2.1, 2.4.2.15
   Phosphate + Inosine <-> HYXN + Ribose 1-phosphate  (cytosol)
   Genes: KSED_RS05355 and KSED_RS03955
   KEGG R01863

11. IMP:diphosphate phospho-D-ribosyltransferase, EC 2.4.2.8
   PRPP + HYXN -> PPi + H+ + IMP  (cytosol)
   Genes: KSED_RS12125
   KEGG R01132

12. IMP:L-aspartate ligase (GDP-forming), EC 6.3.4.4
   GTP + L-Aspartate + IMP -> Phosphate + GDP + 2 H+ + Adenylosuccinate  (cytosol)
   Genes: KSED_RS02755
   KEGG R01135

13. N6-(1,2-dicarboxyethyl)AMP AMP-lyase (fumarate-forming), EC 4.3.2.2
   Adenylosuccinate <-> AMP + Fumarate  (cytosol)
   Genes: KSED_RS00875
   KEGG R01083

14. 1-(5'-Phosphoribosyl)-5-amino-4-(N-succinocarboxamide)-imidazole AMP-lyase, EC 4.3.2.2
   SAICAR <-> H+ + Fumarate + AICAR  (cytosol)
   Genes: KSED_RS00875
   KEGG R04559

15. 10-Formyltetrahydrofolate:5'-phosphoribosyl-5-amino-4-imidazolecarboxamide formyltransferase, EC 2.1.2.3
   10-Formyltetrahydrofolate + AICAR <-> Tetrahydrofolate + FAICAR  (cytosol)
   Genes: KSED_RS03775
   KEGG R04560

16. 10-Formyltetrahydrofolate:5'-phosphoribosylglycinamide formyltransferase, EC 2.1.2.2
   10-Formyltetrahydrofolate + GAR <-> H+ + Tetrahydrofolate + N-Formyl-GAR  (cytosol)
   Genes: KSED_RS03770
   KEGG R04325

17. 5'-Phosphoribosylformylglycinamide:L-glutamine amido-ligase (ADP-forming), EC 6.3.5.3
   H2O + ATP + L-Glutamine + N-Formyl-GAR -> ADP + Phosphate + L-Glutamate + H+ + 5'-Phosphoribosylformylglycinamidine  (cytosol)
   Genes: KSED_RS02850 and KSED_RS02855
   KEGG R04463

18. IMP 1,2-hydrolase (decyclizing), EC 2.1.2.3, 3.5.4.10
   H2O + IMP <-> FAICAR  (cytosol)
   Genes: KSED_RS03775
   KEGG R01127

19. Inosine 5'-monophosphate phosphohydrolase, EC 3.1.3.5, 3.1.3.99
   H2O + IMP -> Phosphate + Inosine  (cytosol)
   Genes: KSED_RS03425
   KEGG R01126

20. IMP:NAD+ oxidoreductase, EC 1.1.1.205
   H2O + NAD + IMP <-> NADH + H+ + XMP  (cytosol)
   Genes: KSED_RS03670
   KEGG R01130

21. Xanthosine-5'-phosphate:L-glutamine amido-ligase (AMP-forming), EC 6.3.5.2
   H2O + ATP + L-Glutamine + XMP -> PPi + AMP + L-Glutamate + 3 H+ + GMP  (cytosol)
   Genes: KSED_RS03710
   KEGG R01231

22. Xanthosine 5'-phosphate phosphohydrolase, EC 3.1.3.5
   H2O + XMP -> Phosphate + Xanthosine  (cytosol)
   Genes: KSED_RS03425
   KEGG R02719

23. Xanthosine:orthophosphate ribosyltransferase, EC 2.4.2.-, 2.4.2.1
   Phosphate + Xanthosine <-> XAN + Ribose 1-phosphate  (cytosol)
   Genes: KSED_RS05355 and KSED_RS03955
   KEGG R02297

24. XMP:pyrophosphate phosphoribosyltransferase, EC 2.4.2.22, 2.4.2.8
   PRPP + XAN -> PPi + H+ + XMP  (cytosol)
   Genes: KSED_RS12125
   KEGG R02142

25. Adenosine:phosphate alpha-D-ribosyltransferase, EC 2.4.2.1
   Phosphate + Adenosine <-> Adenine + Ribose 1-phosphate  (cytosol)
   Genes: KSED_RS05355 and KSED_RS03955
   KEGG R01561

26. AMP:diphosphate phospho-D-ribosyltransferase, EC 2.4.2.7, 2.4.2.8
   PRPP + Adenine -> PPi + AMP + H+  (cytosol)
   Genes: KSED_RS07465
   KEGG R00190

27. Deoxyadenosine:orthophosphate ribosyltransferase, EC 2.4.2.1
   Phosphate + Deoxyadenosine <-> Adenine + deoxyribose-1-phosphate  (cytosol)
   Genes: KSED_RS05355 and KSED_RS03955
   KEGG R02557

28. Deoxyinosine:orthophosphate ribosyltransferase, EC 2.4.2.1, 2.4.2.4
   Phosphate + Deoxyinosine <-> HYXN + deoxyribose-1-phosphate  (cytosol)
   Genes: KSED_RS05355 and KSED_RS03955
   KEGG R02748

29. rxn04457
   5-Hydroxy-2-oxo-4-ureido-2,5-dihydro-1H-imidazole-5-carboxylate -> CO2 + (R)-Allantoin  (cytosol)
   KEGG R06605

30. 5-phosphoribosylamine:diphosphate phospho-alpha-D-ribosyltransferase (glutamate-amidating), EC 2.4.2.14
   H2O + L-Glutamine + PRPP -> PPi + L-Glutamate + H+ + 5-Phosphoribosylamine  (cytosol)
   Genes: KSED_RS02915
   KEGG R01072

31. 5-Phospho-D-ribosylamine:glycine ligase (ADP-forming), EC 6.3.4.13
   ATP + Glycine + 5-Phosphoribosylamine -> ADP + Phosphate + H+ + GAR  (cytosol)
   Genes: KSED_RS02810
   KEGG R04144

32. ATP:GDP phosphotransferase, EC 2.7.4.6
   ATP + GDP <-> ADP + GTP  (cytosol)
   Genes: KSED_RS04475
   KEGG R00330

33. Adenosine 5'-monophosphate phosphohydrolase, EC 3.1.3.5
   H2O + AMP -> Phosphate + Adenosine  (cytosol)
   Genes: KSED_RS03425
   KEGG R00183

34. Adenosine aminohydrolase, EC 3.5.4.4
   H2O + H+ + Adenosine -> NH3 + Inosine  (cytosol)
   Genes: KSED_RS10370
   KEGG R01560

35. ATP:(d)GMP phosphotransferase, EC 2.7.4.12, 2.7.4.8
   ATP + H+ + dGMP <-> ADP + dGDP  (cytosol)
   Genes: KSED_RS06205
   KEGG R02090

36. ATP:dGDP phosphotransferase, EC 2.7.4.6
   ATP + dGDP <-> ADP + dGTP  (cytosol)
   Genes: KSED_RS04475
   KEGG R01857

37. 1-(5-Phosphoribosyl)-5-amino-4-carboxyimidazole:L-aspartate ligase (ADP-forming), EC 6.3.2.6
   ATP + L-Aspartate + 5'-Phosphoribosyl-4-carboxy-5-aminoimidazole -> ADP + Phosphate + H+ + SAICAR  (cytosol)
   Genes: KSED_RS02815
   KEGG R04591

38. ATP:IDP phosphotransferase, EC 2.7.4.6
   ATP + IDP <-> ADP + ITP  (cytosol)
   Genes: KSED_RS04475
   KEGG R00722

39. ADPribose ribophosphohydrolase, EC 3.6.1.-, 3.6.1.13, 3.6.1.21
   H2O + ADPribose -> AMP + 2 H+ + ribose-5-phosphate  (cytosol)
   Genes: KSED_RS07120 and KSED_RS06055
   KEGG R01054_C00117xC03736

40. 2'-Deoxyadenosine 5'-diphosphate:oxidized-thioredoxin 2'-oxidoreductase, EC 1.17.4.1
   ADP + trdrd -> H2O + dADP + trdox  (cytosol)
   Genes: KSED_RS10755 or KSED_RS10760
   KEGG R02017

41. ATP:dAMP phosphotransferase, EC 2.7.4.11, 2.7.4.3
   ATP + H+ + dAMP <-> ADP + dADP  (cytosol)
   Genes: KSED_RS04785 and KSED_RS10120
   KEGG R01547

42. ATP:dADP phosphotransferase, EC 2.7.4.6
   ATP + dADP <-> ADP + dATP  (cytosol)
   Genes: KSED_RS04475
   KEGG R01137

43. ATP:sulfate adenylyltransferase, EC 2.7.7.4
   ATP + Sulfate <-> PPi + APS  (cytosol)
   Genes: KSED_RS09205 or KSED_RS09200
   KEGG R00529

44. ATP:adenylylsulfate 3'-phosphotransferase, EC 2.7.1.25
   ATP + APS <-> ADP + 3-phosphoadenylylsulfate + H+  (cytosol)
   Genes: KSED_RS09215
   KEGG R00509

45. ATP:GTP 3'-diphosphotransferase, EC 2.7.6.5
   ATP + GTP <-> AMP + 2 H+ + Guanosine 5'-triphosphate,3'-diphosphate  (cytosol)
   Genes: KSED_RS07460 or KSED_RS06960
   KEGG R00429

46. ATP diphosphate-lyase (cyclizing; 3',5'-cyclic-AMP-forming), EC 4.6.1.1
   ATP -> PPi + H+ + cAMP  (cytosol)
   Genes: (KSED_RS04055 and KSED_RS13230) or (KSED_RS04055 and KSED_RS13230)
   KEGG R00089

47. 2'-Deoxyadenosine 5'-monophosphate phosphohydrolase, EC 3.1.3.5
   H2O + dAMP -> Phosphate + Deoxyadenosine  (cytosol)
   Genes: KSED_RS03425
   KEGG R02088

48. Deoxyadenosine aminohydrolase, EC 3.5.4.4
   H2O + H+ + Deoxyadenosine -> NH3 + Deoxyinosine  (cytosol)
   Genes: KSED_RS10370
   KEGG R02556

49. 2'-Deoxyguanosine 5'-diphosphate:oxidized-thioredoxin 2'-oxidoreductase, EC 1.17.4.1
   GDP + trdrd -> H2O + dGDP + trdox  (cytosol)
   Genes: KSED_RS10755 or KSED_RS10760
   KEGG R02019

Genes: KSED_RS12125, KSED_RS05355, KSED_RS03955, KSED_RS00875, KSED_RS09215, KSED_RS04785, KSED_RS10120, KSED_RS03425, KSED_RS04085, KSED_RS04080, KSED_RS03710, KSED_RS07465, KSED_RS02915, KSED_RS04475, KSED_RS02755, KSED_RS06205, KSED_RS02815, KSED_RS03775, KSED_RS07120, KSED_RS06055, KSED_RS02810, KSED_RS10755, KSED_RS10760, KSED_RS09205, KSED_RS09200, KSED_RS07460, KSED_RS06960, KSED_RS04055, KSED_RS13230, KSED_RS02920, KSED_RS03670, KSED_RS02850, KSED_RS02855, KSED_RS03770, KSED_RS10370

Subsystem: Purine metabolism